One subsystem of Path2Models BMID000000141977, a genome-scale metabolic model of Xylella fastidiosa (strain 9a5c): 1 reaction and 2 genes.
The model assigns no subsystems; reactions are grouped by the KEGG pathway of their KEGG reaction, so a group may be only a fragment of its pathway. Arrows are two-way because the pipeline did not curate directions.

- H2O + palmitoyl-CoA ⇌ H(+) + palmitate + CoA in the intracellular. Palmitoyl-CoA hydrolase (EC 3.1.2.2, 3.1.2.22), encoded by XF1021 or XF0287. KEGG R01274.

Subsystem: Fatty acid elongation